Citric acid cycle in Homo sapiens
Subsystem of biomass (sysbiolux/ISB705MetabolicNetworkModeling), a genome-scale metabolic model of Homo sapiens. It holds 19 reactions and 25 genes.

1. ATP-Citrate Lyase (ACITL), EC 2.3.3.8, 4.1.3.6
   Adenosine triphosphate + Coenzyme A + Citric acid → Acetyl-CoA + ADP + Phosphate + Oxalacetic acid  (cytosol)
   Genes: ACLY or ACLY

2. Malate Dehydrogenase (MDH), EC 1.1.1.299, 1.1.1.37
   NAD + L-Malic acid ⇌ Hydrogen Ion + NADH + Oxalacetic acid  (cytosol)
   Genes: MDH2 or MDH1

3. Isocitrate Dehydrogenase (NADP+) (ICDHyp), EC 1.1.1.42
   NADP + Isocitric acid → Carbon dioxide + NADPH + Oxoglutaric acid  (peroxisome)
   Genes: IDH1

4. Succinate Dehydrogenase (SUCD1m), EC 1.3.5.1
   FAD + Succinic acid ⇌ FADH + Fumaric acid  (mitochondrion)
   Genes: SDHA and SDHD and SDHC and SDHB

5. "Fumarase, Mitochondrial" (FUMm), EC 4.2.1.2
   Water + Fumaric acid ⇌ L-Malic acid  (mitochondrion)
   Genes: FH

6. "Malate Dehydrogenase, Mitochondrial" (MDHm), EC 1.1.1.299, 1.1.1.37
   NAD + L-Malic acid ⇌ Hydrogen Ion + NADH + Oxalacetic acid  (mitochondrion)
   Genes: MDH2 or MDH1

7. Citrate Synthase (CSm), EC 2.3.3.1, 2.3.3.16, 2.3.3.3
   Water + Acetyl-CoA + Oxalacetic acid → Hydrogen Ion + Coenzyme A + Citric acid  (mitochondrion)
   Genes: CS or CS

8. Aconitate Hydratase (ACONTm), EC 4.2.1.3
   Citric acid ⇌ Isocitric acid  (mitochondrion)
   Genes: ACO2 or ACO1

9. Isocitrate Dehydrogenase (NAD+) (ICDHxm), EC 1.1.1.286, 1.1.1.41
   NAD + Isocitric acid → NADH + Carbon dioxide + Oxoglutaric acid  (mitochondrion)
   Genes: (IDH3G and IDH3B and IDH3A) or (IDH3B and IDH3G and IDH3A) or (IDH3B and IDH3G and IDH3A) or (IDH3B and IDH3G and IDH3A) or (IDH3G and IDH3A and IDH3B) or (IDH3G and IDH3A and IDH3B)

10. 2-Oxoglutarate Dehydrogenase (AKGDm), EC 1.2.1.52, 1.2.4.2, 1.8.1.4, 2.3.1.61
   NAD + Coenzyme A + Oxoglutaric acid → NADH + Carbon dioxide + Succinyl-CoA  (mitochondrion)
   Genes: (OGDH and DLD and PDHX and DLST) or (OGDH and DLD and PDHX and DLST)

11. Succinate- Coenzyme A Ligase (GDP-Forming) (SUCOAS1m), EC 6.2.1.4
   Coenzyme A + Guanosine triphosphate + Succinic acid ⇌ Phosphate + Guanosine diphosphate + Succinyl-CoA  (mitochondrion)
   Genes: SUCLG1 and SUCLG2

12. Succinate- Coenzyme A Ligase (ADP-Forming) (SUCOASm), EC 6.2.1.5
   Coenzyme A + Adenosine triphosphate + Succinic acid ⇌ ADP + Phosphate + Succinyl-CoA  (mitochondrion)
   Genes: SUCLG1 and SUCLA2

13. Isocitrate Dehydrogenase (NADP+) (ICDHyrm), EC 1.1.1.42
   NADP + Isocitric acid ⇌ NADPH + Carbon dioxide + Oxoglutaric acid  (mitochondrion)
   Genes: IDH2

14. Succinate:Ubiquinone Oxidoreductase (r0509)
   Ubiquinone-1 + Succinic acid → QH2 + Fumaric acid  (mitochondrion)
   Genes: SDHA and SDHB and SDHC and SDHD

15. "Malate Dehydrogenase, Peroxisomal" (MDHx)
   NAD + L-Malic acid ⇌ Hydrogen Ion + NADH + Oxalacetic acid  (peroxisome)

16. Aconitase (ACONT), EC 4.2.1.3
   Citric acid ⇌ Isocitric acid  (cytosol)
   Genes: ACO2 or ACO1

17. Isocitrate Dehydrogenase (NADP) (ICDHy), EC 1.1.1.42
   NADP + Isocitric acid → Oxoglutaric acid + NADPH + Carbon dioxide  (cytosol)
   Genes: IDH1

18. Fumarase (FUM), EC 4.2.1.2
   Water + Fumaric acid ⇌ L-Malic acid  (cytosol)
   Genes: FAH

19. Citrate Lyase (CITL), EC 4.1.3.6
   Citric acid → Oxalacetic acid + Acetic acid  (cytosol)
   Genes: CLYBL or CLYBL

Genes: ACLY, ACO2, ACO1, OGDH, DLD, PDHX, DLST, CS, FH, IDH3G, IDH3B, IDH3A, IDH1, IDH2, MDH2, MDH1, SDHA, SDHD, SDHC, SDHB, SUCLG1, SUCLG2, SUCLA2, FAH, CLYBL